One subsystem of AGORA2 Streptococcus sanguinis SK115, a genome-scale metabolic model of Streptococcus sanguinis SK115, version 2.01: 16 reactions and 1 gene.

1. Chorismate pyruvate lyase, EC 4.1.3.40
   chorismate → 4-hydroxybenzoate + Pyruvate  (cytosol)

2. Hydroxybenzoate octaprenyltransferase, EC 2.5.1.39
   4-hydroxybenzoate + all-trans-Octaprenyl diphosphate → 3-Octaprenyl-4-hydroxybenzoate + Diphosphate  (cytosol)

3. Octaprenyl-hydroxybenzoate decarboxylase, EC 4.1.1.-
   3-Octaprenyl-4-hydroxybenzoate + H+ → 2-Octaprenylphenol + CO2  (cytosol)

4. 2-Octaprenylphenol hydroxylase (anaerobic)
   2-Octaprenylphenol + 2 ATP + 3 H2O + NAD+ → 2-Octaprenyl-6-hydroxyphenol + 2 ADP + 3 H+ + NADH + 2 phosphate  (cytosol)

5. 2-octaprenyl-6-hydroxyphenol methylase, EC 2.1.1.222, 2.1.1.64
   2-Octaprenyl-6-hydroxyphenol + S-Adenosyl-L-methionine → 2-Octaprenyl-6-methoxyphenol + S-Adenosyl-L-homocysteine + H+  (cytosol)

6. 2-octaprenyl-6-methoxyphenol hydroxylase (anaerobic), EC 1.14.13.-
   2-Octaprenyl-6-methoxyphenol + 2 ATP + 3 H2O + NAD+ → 2-Octaprenyl-6-methoxy-1,4-benzoquinol + 2 ADP + 3 H+ + NADH + 2 phosphate  (cytosol)

7. 2-Octaprenyl-6-methoxy-benzoquinol methylase, EC 2.1.1.201
   2-Octaprenyl-6-methoxy-1,4-benzoquinol + S-Adenosyl-L-methionine → 2-Octaprenyl-3-methyl-6-methoxy- 1,4-benzoquinol + S-Adenosyl-L-homocysteine + H+  (cytosol)

8. 2-Octaprenyl-3-methyl-6-methoxy-1,4-benzoquinol hydroxylase (anaerobic), EC 1.14.13.-
   2-Octaprenyl-3-methyl-6-methoxy- 1,4-benzoquinol + 2 ATP + 3 H2O + NAD+ → 2-Octaprenyl-3-methyl-5-hydroxy-6-methoxy-1,4-benzoquinol + 2 ADP + 3 H+ + NADH + 2 phosphate  (cytosol)

9. 3-Dimethylubiquinonol 3-methyltransferase, EC 2.1.1.64
   2-Octaprenyl-3-methyl-5-hydroxy-6-methoxy-1,4-benzoquinol + S-Adenosyl-L-methionine → S-Adenosyl-L-homocysteine + H+ + Ubiquinol-8  (cytosol)

10. S-adenosylmethione:2-demthylmenaquinone methyltransferase (menaquinone 8)
   2-Demethylmenaquinone 8 + S-Adenosyl-L-methionine ⇌ S-Adenosyl-L-homocysteine + H+ + Menaquinone 8  (cytosol)
   Genes: 888810.3.1449.peg

11. 2 succinyl 6 hydroxy 2 4 cyclohexadiene 1 carboxylate synthase, EC 4.2.99.20, 2.2.1.9
   2-Oxoglutarate + H+ + Isochorismate ⇌ 2-Succinyl-6-hydroxy-2,4-cyclohexadiene-1-carboxylate + CO2 + Pyruvate  (cytosol)

12. O-succinylbenzoate-CoA synthase, EC 4.2.1.-
   2-Succinyl-6-hydroxy-2,4-cyclohexadiene-1-carboxylate → H2O + o-Succinylbenzoate  (cytosol)

13. o-succinylbenzoate-CoA ligase, EC 6.2.1.26
   ATP + CoA + o-Succinylbenzoate → AMP + Diphosphate + O-Succinylbenzoyl-CoA  (cytosol)

14. naphthoate synthase, EC 4.1.3.36
   O-Succinylbenzoyl-CoA → CoA + 1,4-Dihydroxy-2-naphthoate  (cytosol)

15. 1,4-dihydroxy-2-naphthoate octaprenyltransferase
   1,4-Dihydroxy-2-naphthoate + all-trans-Octaprenyl diphosphate → 2-Demethylmenaquinone 8 + CO2 + H+ + Diphosphate  (cytosol)

16. isochorismate synthase, EC 5.4.99.6
   chorismate ⇌ Isochorismate  (cytosol)

Subsystem: Ubiquinone and other terpenoid-quinone biosynthesis